# DNA replication - Corynebacterium sp. Z-1
KEGG pathway core03030
Organism: Corynebacterium sp. Z-1 (Prokaryotes > Bacteria > Actinomycetota > Corynebacterium)
Derived from the reference map by orthology, which does not show that the pathway is active here.
Only part of this genome's gene assignments is listed here.
Class: Genetic Information Processing > Replication and repair

[Genes]
ligA (RIU96_07330): DNA ligase (NAD+) [K01972; EC 6.5.1.2]
dnaB (RIU96_01610): replicative DNA helicase [K02314; EC 5.6.2.3]
dnaG (RIU96_10740): DNA primase [K02316; EC 2.7.7.101]
polA (RIU96_07895): DNA polymerase I [K02335; EC 2.7.7.7]
dnaE (RIU96_10065): DNA polymerase III subunit alpha [K02337; EC 2.7.7.7]
dnaN (RIU96_02135): DNA polymerase III subunit beta [K02338; EC 2.7.7.7]
RIU96_07495: exonuclease domain-containing protein [K02342; EC 2.7.7.7]
RIU96_09995: exonuclease domain-containing protein [K02342; EC 2.7.7.7]
